A KEGG organism pathway
Organism: Listeria monocytogenes N53-1 (serotype 1/2a) (Prokaryotes > Bacteria > Bacilli > Listeria)
The steps and any description are KEGG's general ones. This genome's genes are matched to them by orthology.

[Reaction sequence 1]
Step 1: L-Glutamate => L-Glutamyl 5-phosphate. ATP + L-Glutamate <=> ADP + L-Glutamyl 5-phosphate (R00239, EC 2.7.2.11). Catalysed by glutamate 5-kinase: BN419_1488.
Step 2: L-Glutamyl 5-phosphate => L-Glutamate 5-semialdehyde. L-Glutamate 5-semialdehyde + Orthophosphate + NADP+ <=> L-Glutamyl 5-phosphate + NADPH + H+ (R03313, EC 1.2.1.41). Catalysed by glutamate-5-semialdehyde dehydrogenase: BN419_1487.
Step 3: L-Glutamate 5-semialdehyde <=> (S)-1-Pyrroline-5-carboxylate. L-Glutamate 5-semialdehyde <=> (S)-1-Pyrroline-5-carboxylate + H2O (R03314). Non-enzymatic.
Step 4: (S)-1-Pyrroline-5-carboxylate <=> L-Proline. L-Proline + NADP+ <=> (S)-1-Pyrroline-5-carboxylate + NADPH + H+ (R01251, EC 1.5.1.2). Catalysed by pyrroline-5-carboxylate reductase: BN419_0458, BN419_1628.

[Further reactions]
- (S)-1-Pyrroline-5-carboxylate <=> L-Proline. L-Proline + NAD+ <=> (S)-1-Pyrroline-5-carboxylate + NADH + H+ (R01248, EC 1.5.1.2). Catalysed by pyrroline-5-carboxylate reductase: BN419_0458, BN419_1628.
- 4-Guanidinobutanamide => 4-Guanidinobutanoate. 4-Guanidinobutanamide + H2O <=> 4-Guanidinobutanoate + Ammonia (R03180, EC 3.5.1.4). Catalysed by amidase: BN419_1019, BN419_3096.
- Agmatine => N-Carbamoylputrescine. Agmatine + H2O <=> N-Carbamoylputrescine + Ammonia (R01416, EC 3.5.3.12). Catalysed by agmatine deiminase: BN419_0041, BN419_0043.
- Putrescine => N-Acetylputrescine. Acetyl-CoA + Putrescine <=> CoA + N-Acetylputrescine (R01154, EC 2.3.1.57). Catalysed by diamine N-acetyltransferase: BN419_0010, BN419_2855.
- Creatinine <=> Creatine. Creatinine + H2O <=> Creatine (R01884, EC 3.5.2.10). Catalysed by creatinine amidohydrolase: BN419_3140, BN419_2361.
- L-1-Pyrroline-3-hydroxy-5-carboxylate => Hydroxyproline. Hydroxyproline + NAD+ <=> L-1-Pyrroline-3-hydroxy-5-carboxylate + NADH + H+ (R03291, EC 1.5.1.2). Catalysed by pyrroline-5-carboxylate reductase: BN419_0458, BN419_1628.
- L-1-Pyrroline-3-hydroxy-5-carboxylate => Hydroxyproline. Hydroxyproline + NADP+ <=> L-1-Pyrroline-3-hydroxy-5-carboxylate + NADPH + H+ (R03293, EC 1.5.1.2). Catalysed by pyrroline-5-carboxylate reductase: BN419_0458, BN419_1628.
- L-erythro-4-Hydroxyglutamate => (4R)-4-Hydroxy-2-oxoglutarate. L-erythro-4-Hydroxyglutamate + 2-Oxoglutarate <=> (4R)-4-Hydroxy-2-oxoglutarate + L-Glutamate (R05052, EC 2.6.1.1). Catalysed by aspartate aminotransferase: BN419_2281.
- L-erythro-4-Hydroxyglutamate => (4R)-4-Hydroxy-2-oxoglutarate. D-Aspartate + (4R)-4-Hydroxy-2-oxoglutarate <=> Oxaloacetate + L-erythro-4-Hydroxyglutamate (R05053, EC 2.6.1.21). Catalysed by D-alanine transaminase: BN419_1908.

The pathway described above: Arginine and proline metabolism - Listeria monocytogenes N53-1 (serotype 1/2a)
KEGG pathway lmob00330
Class: Metabolism > Amino acid metabolism

[Modules complete in this genome]
- Proline biosynthesis, glutamate => proline (M00015)
